521006.8 (emmamglass/PATHGENN): Ubiquinone and other terpenoid-quinone biosynthesis
Organism: Neisseria gonorrhoeae NCCP11945
17 reactions and 14 genes.
The model file names no subsystems; reactions are grouped by the subsystem or pathway that their identifiers have in BiGG, VMH, KEGG or MetaCyc, so a group may be only a fragment of its pathway.
The model names genes by KEGG entries, such as ngo:NGO0321. These are probably homologs, not this organism's own genes.

1. R08774, EC 2.1.1.201
   S-Adenosyl-L-methionine + 2-Polyprenyl-6-methoxy-1,4-benzoquinone <-> 2-Polyprenyl-3-methyl-6-methoxy-1,4-benzoquinone + S-Adenosyl-homocysteine + H+  (cytosol)
   Genes: ngo:NGO0321

2. S-Adenosyl-L-Methione:Demethylmenaquinone Methyltransferase, EC 2.1.1.163
   2dmmq7 + S-Adenosyl-L-methionine <-> mql7 + S-Adenosyl-homocysteine + H+  (cytosol)
   Genes: ngo:NGO0321

3. S-adenosyl-L-methione:demethylmenaquinol methyltransferase, EC 2.1.1.163
   Demethylmenaquinol + S-Adenosyl-L-methionine <-> Menaquinol + S-Adenosyl-homocysteine + H+  (cytosol)
   Genes: ngo:NGO0321

4. R05614, EC 2.1.1.64
   2-Octaprenyl-3-methyl-5-hydroxy-6-methoxy-1,4-benzoquinone + S-Adenosyl-L-methionine <-> Ubiquinone-8 + S-Adenosyl-homocysteine + 3 H+  (cytosol)
   Genes: ccn:H924_05950

5. S-Adenosyl-L-Methionine:3-(All-Trans-Octaprenyl)Benzene-1,2-Diol 2-O-Methyltransferase, EC 2.1.1.222
   2-Octaprenyl-6-hydroxyphenol + S-Adenosyl-L-methionine <-> 2-Octaprenyl-6-methoxyphenol + S-Adenosyl-homocysteine + H+  (cytosol)
   Genes: ccn:H924_05950

6. S-Adenosyl-L-Methionine:3-Polyprenylcatechol 1-O-Methyltransferase;, EC 2.1.1.-, 2.1.1.222
   3-Polyprenylcatechol + S-Adenosyl-L-methionine <-> 2-Polyprenyl-6-methoxyphenol + S-Adenosyl-homocysteine + H+  (cytosol)
   Genes: ccn:H924_05950

7. R08781, EC 2.1.1.114, 2.1.1.64
   2-Polyprenyl-3-methyl-5-hydroxy-6-methoxy-1,4-benzoquinone + S-Adenosyl-L-methionine <-> S-Adenosyl-homocysteine + Q  (cytosol)
   Genes: ccn:H924_05950

8. Nadh:Menaquinone Oxidoreductase, EC 1.6.5.2
   NADH + H+ + mql7 <-> NAD + Menaquinol  (cytosol)
   Genes: nsf:FAH66_09995 or esj:SJ05684_b55300 or dat:HRM2_16600

9. rxn03397_c, EC 2.1.1.201
   2-Octaprenyl-6-methoxy-1,4-benzoquinone + S-Adenosyl-L-methionine -> 2-Octaprenyl-3-methyl-6-methoxy-1,4-benzoquinone + S-Adenosyl-homocysteine + H+  (cytosol)
   Genes: ngo:NGO0321

10. rxn04674, EC 2.1.1.163
   Demethylphylloquinone + S-Adenosyl-L-methionine -> Vitamin K1 + S-Adenosyl-homocysteine + H+  (cytosol)
   Genes: ngo:NGO0321

11. 4-hydroxy-3-polyprenylbenzoate carboxy-lyase, EC 4.1.1.-
   2-Polyprenylphenol + CO2 <-> 4-Hydroxy-3-polyprenylbenzoate + H+  (cytosol)
   Genes: ngo:NGO1345 or hol:HORIV_39420 or ngk:NGK_2616

12. Polyisopentenylpyrolinate:4-hydroxybenzoate nonaprenyltransferase, EC 2.5.1.-, 2.5.1.39
   Polyprenyl diphosphate + 4-Hydroxybenzoate <-> PPi + H+ + 4-Hydroxy-3-polyprenylbenzoate  (cytosol)
   Genes: ngk:NGK_0460

13. Tyrosine Transaminase, EC 2.6.1.1, 2.6.1.5, 2.6.1.57
   L-Tyrosine + 2-Oxoglutarate <-> p-hydroxyphenylpyruvate + L-Glutamate  (cytosol)
   Genes: ngo:NGO1241 or ngo:NGO1329 or ngk:NGK_1713

14. chorismate pyruvate-lyase (4-hydroxybenzoate-forming), EC 4.1.3.40
   Chorismate -> Pyruvate + 4-Hydroxybenzoate  (cytosol)
   Genes: ngk:NGK_0459

15. All-Trans-Octaprenyl-Diphosphate:4-Hydroxybenzoate 3-Octaprenyltransferase, EC 2.5.1.-, 2.5.1.39
   Farnesylfarnesylgeraniol + 4-Hydroxybenzoate -> 3-Octaprenyl-4-hydroxybenzoate + PPi + H+  (cytosol)
   Genes: ngk:NGK_0460

16. rxn03394, EC 1.14.13.-
   2-Octaprenylphenol + NADPH + O2 + H+ -> 2-Octaprenyl-6-hydroxyphenol + H2O + NADP  (cytosol)
   Genes: ngk:NGK_2066

17. 2-polyprenylphenol,NADPH:oxygen oxidoreductase (6-hydroxylating)
   NADPH + O2 + H+ + 2-Polyprenylphenol <-> H2O + NADP + 3-Polyprenylcatechol  (cytosol)
   Genes: ngk:NGK_2066